Cardiolipin Biosynthesis CL(15:0/15:1(9Z)/16:1(9Z)/16:1(11Z)) (SMP0010812, PW011670)

Organism: Saccharomyces cerevisiae
Category: Metabolic

Summary
The biosynthesis of cardiolipin (CL) begins in the endoplasmic reticulum. Glycerone phosphate interacts with an NADPH resulting in the release of NADP and glycerol 3-phosphate. Glycerol 3-phosphate reacts with glycerol-3-phosphate O-acyltransferase resulting in the release of 1-acyl-sn-glycerol 3-phosphate (lysophosphatidic acid or LysoPA). The resulting compound reacts with an acyl-CoA via lysophosphatidate acyltransferase, resulting in the release of a phosphatidic acid (PA or 1,2-diacyl-sn-glycerol 3-phosphate). Phosphatidic acid is transported to the mitochondrial outer membrane. Once in, it gets transported into the mitochondrial inner membrane. The phosphatidic acid reacts with cytidine triphosphate through a phosphatidate cytidyltransferase resulting in the release of a CDP-diacylglycerol (CDP-DG). The resulting compound reacts with a glycerol 3-phosphate through a CDP-diacylglycerol-glycerol-3-phosphate 3-phosphatidyltransferase resulting in the release of cytidine monophosphate and phosphatidylglycerophosphate (PGP). PGP reacts with phosphatidylglycerophosphatase GEP4 resulting in the release of phosphatidylglycerol (PG). PG reacts with a CDP-DG through a cardiolipin synthase resulting in the release of CL and cytidine monophosphate. Cardiolipin remodelling begins with the removal of an acyl chain to form 1-monolysocardiolipin (1-MLCL) via the lipase Cld1p. This is followed by the enzyme Taz1p transferring an acyl chain from a phospholipid (e.g. phosphatidylcholine) to reform cardiolipin.

Reactions
1. Hydrogen Ion + Glycerone phosphate + NADPH => NADP + Glycerol 3-phosphate
2. (2E)-Hexadecenoyl-CoA + Glycerol 3-phosphate => Coenzyme A + 1-palmitoylglycerol 3-phosphate; catalyst: Glycerol-3-phosphate O-acyltransferase (GPT2, SCT1)
3. Palmityl-CoA + 1-palmitoylglycerol 3-phosphate => Coenzyme A + PA(15:0/15:1(9Z)); catalyst: oleoyl-CoA: lysophosphatidate acyltransferase (LOA1, ALE1, TGL4, SLC1, TGL5)
4. Transport: PA(15:0/15:1(9Z)) [Mitochondrial Outer Membrane] => PA(15:0/15:1(9Z)) [Inner Membrane]; transporter: Ups1/Mdm35p heterodimer (UPS1, MDM35)
5. Transport: PA(15:0/15:1(9Z)) [Endoplasmic Reticulum] => PA(15:0/15:1(9Z)) [Mitochondrial Outer Membrane]; transporter: ERMES COMPLEX (MMM1, MDM12, MDM10, MDM34)
6. PA(15:0/15:1(9Z)) + Cytidine triphosphate + Hydrogen Ion => CDP-DG(15:0/15:1(9Z)) + Pyrophosphate; catalyst: Phosphatidate cytidylyltransferase (CDS1, TAM41); EC 2.7.7.41
7. CDP-DG(15:0/15:1(9Z)) + Glycerol 3-phosphate => PGP(15:0/15:1(9Z)) + Cytidine monophosphate + Hydrogen Ion; catalyst: CDP-diacylglycerol--glycerol-3-phosphate 3-phosphatidyltransferase (PGS1); EC 2.7.8.5
8. PGP(15:0/15:1(9Z)) + Water => PG(15:0/15:1(9Z)) + Phosphate; catalyst: Phosphatidylglycerophosphatase GEP4, mitochondrial (GEP4); EC 3.1.3.27
9. PG(15:0/15:1(9Z)) + CDP-DG(16:1(9Z)/16:1(11Z)) => Cytidine monophosphate + Hydrogen Ion + CL(15:0/15:1(9Z)/16:1(9Z)/16:1(11Z)); catalyst: Cardiolipin synthase (CMP-forming) (CRD1); EC 2.7.8.41
10. CL(15:0/15:1(9Z)/16:1(9Z)/16:1(11Z)) => CL(15:0/15:1(9Z)/16:1(9Z)/16:1(11Z)) (the change is not specified)
11. CL(15:0/15:1(9Z)/16:1(9Z)/16:1(11Z)) => 1-MLCL(0:0/15:0/15:1(9Z)/16:1(9Z)); catalyst: lipase Cldp1 (CENPK1137D_3078)
12. 1-MLCL(0:0/15:0/15:1(9Z)/16:1(9Z)) => 2-MLCL(15:0/15:1(9Z)/16:1(9Z)/0:0)
13. 2-MLCL(15:0/15:1(9Z)/16:1(9Z)/0:0) => 2-MLCL(15:0/15:1(9Z)/16:1(9Z)/0:0) (the change is not specified)
14. 2-MLCL(15:0/15:1(9Z)/16:1(9Z)/0:0) => CL(15:0/15:1(9Z)/16:1(9Z)/16:1(11Z)); catalyst: transacylase Taz1p (CENPK1137D_1833)

Proteins
Glycerol-3-phosphate O-acyltransferase 2 (GPT2, P36148); Glycerol-3-phosphate O-acyltransferase 1 (SCT1, P32784); acyl-CoA:lyso-phospholipid acyltransferase (ALE1, Q08548); Probable 1-acyl-sn-glycerol-3-phosphate acyltransferase (SLC1, P33333); Lipase 4 (TGL4, P36165); Lysophosphatidic acid:oleoyl-CoA acyltransferase 1 (LOA1, Q06508); Lipase 5 (TGL5, Q12043); CDP-diacylglycerol--glycerol-3-phosphate 3-phosphatidyltransferase (PGS1, P25578); Phosphatidate cytidylyltransferase, mitochondrial (TAM41, P53230); Phosphatidylglycerophosphatase GEP4, mitochondrial (GEP4, P38812); Protein UPS1, mitochondrial (UPS1, Q05776); Mitochondrial distribution and morphology protein 34 (MDM34, P53083); Phosphatidate cytidylyltransferase (CDS1, P38221); Mitochondrial distribution and morphology protein 35 (MDM35, O60200); Maintenance of mitochondrial morphology protein 1 (MMM1, P41800); Mitochondrial distribution and morphology protein 10 (MDM10, P18409); Mitochondrial distribution and morphology protein 12 (MDM12, Q92328); Cardiolipin synthase (CMP-forming) (CRD1, Q07560); lipase Cldp1 (CENPK1137D_3078, N1P9W4); transacylase Taz1p (CENPK1137D_1833, N1NWI7)

Metabolites
(2E)-Hexadecenoyl-CoA; 1-MLCL(0:0/15:0/15:1(9Z)/16:1(9Z)); 1-palmitoylglycerol 3-phosphate; 2-MLCL(15:0/15:1(9Z)/16:1(9Z)/0:0); CDP-DG(15:0/15:1(9Z)); CDP-DG(16:1(9Z)/16:1(11Z)); CL(15:0/15:1(9Z)/16:1(9Z)/16:1(11Z)); Coenzyme A; Cytidine monophosphate; Cytidine triphosphate; Glycerol 3-phosphate; Glycerone phosphate; Hydrogen Ion; NADP; NADPH; PA(15:0/15:1(9Z)); PG(15:0/15:1(9Z)); PGP(15:0/15:1(9Z)); Palmityl-CoA; Phosphate; Pyrophosphate; Water